Galactose metabolism in Robinsoniella peoriensis
Subsystem of Robinsoniella_peoriensis_WT_SEED_model (LuisSoares/MMinte), a genome-scale metabolic model of Robinsoniella peoriensis. It holds 16 reactions and 58 genes.
The model file names no subsystems; reactions are grouped by the subsystem or pathway that their identifiers have in BiGG, VMH, KEGG or MetaCyc, so a group may be only a fragment of its pathway.

1. D-Galactonate hydro-lyase, EC 4.2.1.6
   D-Galactonate → H2O + 2-Dehydro-3-deoxy-D-galactonate  (cytosol_0)
   Genes: fig|180332.3.peg.2519 or fig|180332.3.peg.2519

2. UDPglucose 4-epimerase, EC 5.1.3.2
   UDP-glucose ⇌ UDP-galactose  (cytosol_0)
   Genes: fig|180332.3.peg.421

3. UDP-D-galactopyranose furanomutase, EC 5.4.99.9
   UDP-galactose ⇌ UDP-D-galacto-1,4-furanose  (cytosol_0)
   Genes: fig|180332.3.peg.4464

4. UTP alpha D galactose 1 phosphate uridylyltransferase, EC 2.7.7.10
   UTP + D-Galactose 1-phosphate ⇌ PPi + UDP-galactose  (cytosol_0)
   Genes: fig|180332.3.peg.2025

5. D-Galactose 6-phosphate ketol-isomerase, EC 5.3.1.26
   6-Phospho-D-galactose ⇌ D-Tagatose 6-phosphate  (cytosol_0)
   Genes: fig|180332.3.peg.1243

6. ATP:D-tagatose-6-phosphate 1-phosphotransferase, EC 2.7.1.11, 2.7.1.144, 2.7.1.56
   ATP + D-Tagatose 6-phosphate ⇌ ADP + H+ + D-Tagatose 1,6-biphosphate  (cytosol_0)
   Genes: (unknown gene and (fig|180332.3.peg.3946 or fig|180332.3.peg.4077 or fig|180332.3.peg.482)) or (fig|180332.3.peg.1042 or fig|180332.3.peg.4141 or fig|180332.3.peg.5644) or fig|180332.3.peg.567

7. D tagatose 1 6 bisphosphate D glyceraldehyde 3 phosphate lyase glycerone phosphate forming, EC 4.1.2.40
   D-Tagatose 1,6-biphosphate ⇌ Glycerone-phosphate + Glyceraldehyde3-phosphate  (cytosol_0)
   Genes: fig|180332.3.peg.484 or fig|180332.3.peg.4076

8. 2 dehydro 3 deoxy D galactonate 6 phosphate D glyceraldehyde 3 phosphate lyase pyruvate forming, EC 4.1.2.21, 4.1.2.55
   2-Dehydro-3-deoxy-D-galactonate 6-phosphate ⇌ Pyruvate + Glyceraldehyde3-phosphate  (cytosol_0)
   Genes: fig|180332.3.peg.3213

9. Galactitol-1-phosphate:NAD oxidoreductase, EC 1.1.1.-, 1.1.1.251
   NAD + Galactitol 1-phosphate ⇌ NADH + H+ + D-Tagatose 6-phosphate  (cytosol_0)
   Genes: (fig|180332.3.peg.483 or fig|180332.3.peg.1194 or fig|180332.3.peg.193) or (fig|180332.3.peg.483 or fig|180332.3.peg.1194 or fig|180332.3.peg.193)

10. a-galactosidase (stachyose), EC 3.2.1.22
   H2O + Stachyose → Galactose + Melitose  (cytosol_0)
   Genes: fig|180332.3.peg.806 or fig|180332.3.peg.3139 or fig|180332.3.peg.2526 or fig|180332.3.peg.5349 or fig|180332.3.peg.5151 or fig|180332.3.peg.5341 or fig|180332.3.peg.962 or fig|180332.3.peg.1550 or fig|180332.3.peg.2488 or fig|180332.3.peg.3108 or fig|180332.3.peg.1546 or fig|180332.3.peg.4344 or fig|180332.3.peg.1551

11. melibiose galactohydrolase, EC 3.2.1.22
   H2O + Melibiose ⇌ D-Glucose + Galactose  (cytosol_0)
   Genes: fig|180332.3.peg.806 or fig|180332.3.peg.3139 or fig|180332.3.peg.2526 or fig|180332.3.peg.5349 or fig|180332.3.peg.5151 or fig|180332.3.peg.5341 or fig|180332.3.peg.962 or fig|180332.3.peg.1550 or fig|180332.3.peg.2488 or fig|180332.3.peg.3108 or fig|180332.3.peg.1546 or fig|180332.3.peg.4344 or fig|180332.3.peg.1551

12. ATP:D-galactose 1-phosphotransferase, EC 2.7.1.6
   ATP + Galactose ⇌ ADP + H+ + D-Galactose 1-phosphate  (cytosol_0)
   Genes: fig|180332.3.peg.567

13. Raffinose galactohydrolase, EC 3.2.1.22
   H2O + Melitose → Sucrose + Galactose  (cytosol_0)
   Genes: fig|180332.3.peg.806 or fig|180332.3.peg.3139 or fig|180332.3.peg.2526 or fig|180332.3.peg.5349 or fig|180332.3.peg.5151 or fig|180332.3.peg.5341 or fig|180332.3.peg.962 or fig|180332.3.peg.1550 or fig|180332.3.peg.2488 or fig|180332.3.peg.3108 or fig|180332.3.peg.1546 or fig|180332.3.peg.4344 or fig|180332.3.peg.1551

14. sucrose glucohydrolase, EC 3.2.1.10, 3.2.1.20, 3.2.1.48
   H2O + Sucrose → D-Glucose + D-Fructose  (cytosol_0)
   Genes: fig|180332.3.peg.1135 or (fig|180332.3.peg.2655 or fig|180332.3.peg.2662 or fig|180332.3.peg.3094 or fig|180332.3.peg.99 or fig|180332.3.peg.4372 or fig|180332.3.peg.3098 or fig|180332.3.peg.415 or fig|180332.3.peg.5573 or fig|180332.3.peg.2658 or fig|180332.3.peg.3918 or fig|180332.3.peg.4059) or (fig|180332.3.peg.2491 or fig|180332.3.peg.1964 or fig|180332.3.peg.2827 or fig|180332.3.peg.2823 or fig|180332.3.peg.4223 or fig|180332.3.peg.1457 or fig|180332.3.peg.2277 or fig|180332.3.peg.207 or fig|180332.3.peg.2108 or fig|180332.3.peg.3619 or fig|180332.3.peg.2563 or fig|180332.3.peg.5804 or fig|180332.3.peg.959 or fig|180332.3.peg.5185)

15. Raffinose fructohydrolase, EC 3.2.1.26
   H2O + Melitose → D-Fructose + Melibiose  (cytosol_0)
   Genes: fig|180332.3.peg.931

16. rxn03838, EC 3.2.1.22
   H2O + Manninotriose → Galactose + Melibiose  (cytosol_0)
   Genes: fig|180332.3.peg.806 or fig|180332.3.peg.3139 or fig|180332.3.peg.2526 or fig|180332.3.peg.5349 or fig|180332.3.peg.5151 or fig|180332.3.peg.5341 or fig|180332.3.peg.962 or fig|180332.3.peg.1550 or fig|180332.3.peg.2488 or fig|180332.3.peg.3108 or fig|180332.3.peg.1546 or fig|180332.3.peg.4344 or fig|180332.3.peg.1551